EMBL GEMs Ruminococcus flavefaciens FD 1: genome-scale metabolic model of Ruminococcus flavefaciens FD 1
Built automatically with CarveMe from the RefSeq genome (Machado et al. 2018, PMID 30192979).

The model has 1077 reactions, 824 metabolites and 472 genes. Metabolites by compartment: cytosol 640, extracellular space 110, periplasm 74.
The model file names no subsystems; reactions are grouped by the subsystem or pathway that their identifiers have in BiGG, VMH, KEGG or MetaCyc, so a group may be only a fragment of its pathway.

Subsystems (reactions, genes):
- Cell Envelope Biosynthesis: 115, 41
- Exchange and demand reactions: 111, 0
- Cofactor and Prosthetic Group Biosynthesis: 85, 71
- Glycerophospholipid metabolism: 78, 9
- Nucleotide Salvage Pathway: 72, 43
- Alternate Carbon Metabolism: 60, 53
- Transport: 49, 32
- Transport, Inner Membrane: 44, 14
- Membrane Lipid Metabolism: 40, 9
- Transport, extracellular: 29, 9
- Tyrosine, Tryptophan, and Phenylalanine Metabolism: 22, 30
- Purine and Pyrimidine Biosynthesis: 21, 20
- Arginine and proline metabolism: 19, 19
- Glycolysis / Gluconeogenesis: 19, 26
- Inorganic Ion Transport and Metabolism: 17, 4
- Transport, Outer Membrane Porin: 16, 0
- Valine, leucine, and isoleucine metabolism: 15, 11
- Reactions with no subsystem: 15, 11
- Methionine Metabolism: 14, 12
- Lipopolysaccharide Biosynthesis / Recycling: 14, 1
- Threonine and Lysine Metabolism: 13, 11
- Folate Metabolism: 12, 7
- Cysteine Metabolism: 11, 10
- Histidine metabolism: 10, 13
- Citric Acid Cycle: 7, 5
- Alanine and Aspartate Metabolism: 7, 11
- Amino Acid Metabolism: 7, 6
- Pentose phosphate pathway: 7, 5
- Glycine and Serine Metabolism: 7, 6
- PHAs Metabolism: 6, 1
- Pyruvate metabolism: 6, 7
- Oxidative Phosphorylation: 6, 3
- Transport, Outer Membrane: 5, 0
- Fatty acid activation: 5, 3
- Glucan Metabolism: 5, 4
- Vitamins and Cofactor Biosynthesis: 5, 3
- Nucleotide Metabolism: 4, 4
- Methylglyoxal Metabolism: 4, 5
- Pyrimidine metabolism: 4, 5
- Aromatic Compounds Degradation, B Ketoadipate pathway: 4, 1
- Energy Metabolism: 4, 3
- Xylan Metabolism: 4, 3
- Amino acids and related molecules: 3, 2
- Nucleotides: 3, 1
- Butanoate metabolism: 3, 2
- Folate biosynthesis: 3, 2
- Membrane Metabolism: 3, 2
- Galactose metabolism: 3, 0
- Glutamate metabolism: 3, 5
- Anaplerotic Reactions: 3, 2
- Tryptophan metabolism: 2, 3
- Aromatic Compound degradation: 2, 0
- Starch and sucrose metabolism: 2, 3
- Cellulose Metabolism: 2, 2
- Fatty Acid Metabolism: 2, 0
- Riboflavin metabolism: 2, 2
- Nucleotides and nucleic acids: 2, 2
- Lysine metabolism: 2, 0
- Polyprenyl Metabolism: 2, 1
- Central Metabolism: 2, 1
- Laminarine Metabolism: 2, 3
- NAD Metabolism: 2, 3
- Biomass and maintenance functions: 2, 3
- Respiration: 2, 2
- Sulfur metabolism: 2, 0
- Glycine, serine, alanine, and threonine metabolism: 2, 1
- Propanoate metabolism: 1, 1
- Thiamine metabolism: 1, 1
- IMP Biosynthesis: 1, 1
- Glycerolipid metabolism: 1, 2
- Starch metabolism: 1, 1
- Phenylalanine, tyrosine and tryptophan biosynthesis: 1, 2
- Coenzymes and prosthetic groups: 1, 1
- Wood Ljungadhl Pathway: 1, 1
- Purine metabolism: 1, 1
- Fatty Acid Degradation: 1, 3
- Fructose and mannose metabolism: 1, 1
- Glyoxylate Metabolism: 1, 1
- Glycogen Metabolism: 1, 1
- Glutathione metabolism: 1, 1
- Nitrite metabolism: 1, 1
- Carbohydrates and related molecules: 1, 0
- Nitrate Reduction Pathway: 1, 0
- Valine, leucine and isoleucine degradation: 1, 0
- TCA cycle: 1, 3
- Glycogen and sucrose metabolism: 1, 1
- Glyoxylate and dicarboxylate metabolism: 1, 0
- Cofactor and Prosthetic Group Metabolism: 1, 1
- Aminosugar metabolism: 1, 1

Biomass reaction Biomass reaction: 0.000215957 10-Formyltetrahydrofolate + 0.497466 L-Alanine + 0.000215957 S-Adenosyl-L-methionine + 0.286451 L-Arginine + 0.233442 L-Asparagine + 0.233442 L-Aspartate + 52.4155 ATP + 0.00504062 Calcium + 0.00504062 Chloride + 0.000557809 Coenzyme A + 9.68419e-05 Co2+ + 0.129292 CTP + 0.000686609 Cu2+ + 0.0886878 L-Cysteine + 0.0253397 DATP + 0.0261638 DCTP + 0.0261638 DGTP + 0.0253397 DTTP + 0.000215957 Flavin adenine dinucleotide oxidized + 0.00650293 Fe2+ + 0.00756142 Fe3+ + 0.254849 L-Glutamine + 0.254849 L-Glutamate + 0.59329 Glycine + 0.208303 GTP + 47.0666 H2O + 0.0917461 L-Histidine + 0.281354 L-Isoleucine + 0.189029 Potassium + 0.436303 L-Leucine + 0.332324 L-Lysine + 0.148832 L-Methionine + 0.00840103 Magnesium + 0.000215957 5,10-Methylenetetrahydrofolate + 0.000669178 Mn2+ + 9.68419e-05 Menaquinol 8 + 0.00177318 Nicotinamide adenine dinucleotide + 0.000432883 Nicotinamide adenine dinucleotide phosphate + 0.179414 L-Phenylalanine + 0.214074 L-Proline + 0.000215957 Pyridoxal 5'-phosphate + 0.000215957 Riboflavin + 0.208977 L-Serine + 0.004201 Sulfate + 0.000215957 5,6,7,8-Tetrahydrofolate + 0.000215957 Thiamine diphosphate + 0.245675 L-Threonine + 0.0550478 L-Tryptophan + 0.133541 L-Tyrosine + 0.0968419 Undecaprenyl-diphospho-N-acetylmuramoyl-(N-acetylglucosamine)-L-ala-D-glu-meso-2,6-diaminopimeloyl-D-ala-D-ala + 0.139553 UTP + 0.409798 L-Valine + 0.000330231 Zinc => 52.2462 ADP + 52.2462 H+ + 52.242 Phosphate + 0.749462 Diphosphate